Pathway: Metabolic pathways - Lentzea guizhouensis (part 5 of 10)
KEGG pathway led01100
Organism: Lentzea guizhouensis (Prokaryotes > Bacteria > Actinomycetota > Lentzea)
The steps and any description are KEGG's general ones. This genome's genes are matched to them by orthology.

NAD biosynthesis, tryptophan => quinolinate => NAD (module M00912, partly present)
(4) 3-Hydroxy-L-kynurenine <=> 3-Hydroxyanthranilate. 3-Hydroxy-L-kynurenine + H2O <=> 3-Hydroxyanthranilate + L-Alanine (R02668, EC 3.7.1.3). Catalysed by kynureninase: BBK82_12845.
(5) 3-Hydroxyanthranilate <=> 2-Amino-3-carboxymuconate semialdehyde. Reaction R02665. No gene is listed for this step.
(6) 2-Amino-3-carboxymuconate semialdehyde <=> Quinolinate. Quinolinate + H2O <=> 2-Amino-3-carboxymuconate semialdehyde (R04293). Non-enzymatic.
(7) Quinolinate <=> Nicotinate D-ribonucleotide. Reaction R03348 (BBK82_23190), as in step 3 of module M00115.
(8) Nicotinate D-ribonucleotide <=> Deamino-NAD+. Reaction R03005 (BBK82_04370, BBK82_25760), as in step 4 of module M00115.
(9) Deamino-NAD+ <=> NAD+. Reaction R00257 (BBK82_08685), as in step 5 of module M00115.

Pyrimidine degradation, uracil => beta-alanine, thymine => 3-aminoisobutanoate (module M00046, partly present)
(1) Uracil <=> 5,6-Dihydrouracil. Reaction R00978 or R00977. No gene is listed for this step.
(2) 5,6-Dihydrouracil <=> 3-Ureidopropionate. 5,6-Dihydrouracil + H2O <=> 3-Ureidopropionate (R02269, EC 3.5.2.2). Catalysed by dihydropyrimidinase: BBK82_27100.
(3) 3-Ureidopropionate <=> beta-Alanine. 3-Ureidopropionate + H2O <=> beta-Alanine + CO2 + Ammonia (R00905, EC 3.5.1.6). Catalysed by beta-ureidopropionase: BBK82_27105; beta-ureidopropionase / N-carbamoyl-L-amino-acid hydrolase: BBK82_19630.
(4) New starting compound: Thymine <=> (R)-5,6-Dihydrothymine. Reaction R01415 or R11026. No gene is listed for this step.
(5) (R)-5,6-Dihydrothymine <=> (R)-3-Ureidoisobutyrate. (R)-5,6-Dihydrothymine + H2O <=> (R)-3-Ureidoisobutyrate (R03055, EC 3.5.2.2). Catalysed by dihydropyrimidinase: BBK82_27100.
(6) (R)-3-Ureidoisobutyrate <=> (R)-3-Amino-2-methylpropanoate. (R)-3-Ureidoisobutyrate + H2O <=> (R)-3-Amino-2-methylpropanoate + CO2 + Ammonia (R04666, EC 3.5.1.6). Catalysed by beta-ureidopropionase: BBK82_27105; beta-ureidopropionase / N-carbamoyl-L-amino-acid hydrolase: BBK82_19630.

Tyrosine degradation, tyrosine => homogentisate (module M00044, partly present)
(1) L-Tyrosine <=> 3-(4-Hydroxyphenyl)pyruvate. L-Tyrosine + 2-Oxoglutarate <=> 3-(4-Hydroxyphenyl)pyruvate + L-Glutamate (R00734, EC 2.6.1.1, 2.6.1.9). Catalysed by aspartate aminotransferase: BBK82_32770; histidinol-phosphate aminotransferase: BBK82_08880, BBK82_13530, BBK82_23235.
(2) 3-(4-Hydroxyphenyl)pyruvate <=> Homogentisate. 3-(4-Hydroxyphenyl)pyruvate + Oxygen <=> Homogentisate + CO2 (R02521, EC 1.13.11.27). Catalysed by 4-hydroxyphenylpyruvate dioxygenase: BBK82_10045.
(3) Homogentisate <=> 4-Maleylacetoacetate. Homogentisate + Oxygen <=> 4-Maleylacetoacetate (R02519, EC 1.13.11.5). Catalysed by homogentisate 1,2-dioxygenase: BBK82_13965.
(4) 4-Maleylacetoacetate <=> 4-Fumarylacetoacetate. Reaction R03181. No gene is listed for this step.
(5) 4-Fumarylacetoacetate <=> Acetoacetate + Fumarate. Acetoacetate + Fumarate <=> 4-Fumarylacetoacetate + H2O (R01364, EC 3.7.1.2). Catalysed by fumarylacetoacetase: BBK82_13975.

Leucine biosynthesis, 2-oxoisovalerate => 2-oxoisocaproate (module M00432, partly present)
(1) 3-Methyl-2-oxobutanoic acid + Acetyl-CoA <=> alpha-Isopropylmalate. alpha-Isopropylmalate + CoA <=> Acetyl-CoA + 3-Methyl-2-oxobutanoic acid + H2O (R01213, EC 2.3.3.13). Catalysed by 2-isopropylmalate synthase: BBK82_13255, BBK82_21485.
(2) alpha-Isopropylmalate => (2R,3S)-3-Isopropylmalate. alpha-Isopropylmalate <=> 2-Isopropylmaleate + H2O (R03968, EC 4.2.1.33). Catalysed by 3-isopropylmalate/(R)-2-methylmalate dehydratase small subunit: BBK82_21530. Then: (2R,3S)-3-Isopropylmalate <=> 2-Isopropylmaleate + H2O (R04001, EC 4.2.1.33). Catalysed by 3-isopropylmalate/(R)-2-methylmalate dehydratase small subunit: BBK82_21530.
(3) (2R,3S)-3-Isopropylmalate <=> 4-Methyl-2-oxopentanoate. (2R,3S)-3-Isopropylmalate + NAD+ <=> (2S)-2-Isopropyl-3-oxosuccinate + NADH + H+ (R04426, EC 1.1.1.85). Catalysed by 3-isopropylmalate dehydrogenase: BBK82_21460. Then: 4-Methyl-2-oxopentanoate + CO2 <=> (2S)-2-Isopropyl-3-oxosuccinate (R01652). Non-enzymatic.

Fatty acid biosynthesis, initiation (module M00082, partly present)
(1) Acetyl-CoA <=> Malonyl-CoA. ATP + Acetyl-CoA + HCO3- <=> ADP + Orthophosphate + Malonyl-CoA (R00742, EC 6.4.1.2). Catalysed by acetyl-CoA carboxylase, biotin carboxylase subunit: BBK82_30610; acetyl-CoA carboxylase biotin carboxyl carrier protein: BBK82_30605; acetyl-CoA/propionyl-CoA/long-chain acyl-CoA carboxylase, biotin carboxylase, biotin carboxyl carrier protein: BBK82_18895.
(2) Malonyl-CoA <=> Malonyl-[acyl-carrier protein]. Malonyl-CoA + Acyl-carrier protein <=> CoA + Malonyl-[acyl-carrier protein] (R01626, EC 2.3.1.39). Catalysed by [acyl-carrier-protein] S-malonyltransferase: BBK82_30820, BBK82_43685.
(3) From the substrate of step 1: Acetyl-CoA <=> Acetyl-[acyl-carrier protein]. Reaction R01624. No gene is listed for this step.
(4) Acetyl-[acyl-carrier protein] + Malonyl-[acyl-carrier protein] <=> Acetoacetyl-[acp]. Acetyl-[acyl-carrier protein] + Malonyl-[acyl-carrier protein] <=> Acetoacetyl-[acp] + CO2 + Acyl-carrier protein (R04355, EC 2.3.1.179). Catalysed by 3-oxoacyl-[acyl-carrier-protein] synthase II: BBK82_02790, BBK82_30560, BBK82_30575, BBK82_34225, BBK82_34520, BBK82_34525.
- Alternative to steps 3-4: Acetyl-CoA + Malonyl-[acyl-carrier protein] <=> Acetoacetyl-[acp]. Acetyl-CoA + Malonyl-[acyl-carrier protein] <=> Acetoacetyl-[acp] + CoA + CO2 (R10707, EC 2.3.1.180). Catalysed by 3-oxoacyl-[acyl-carrier-protein] synthase III: BBK82_02505, BBK82_02595, BBK82_02780, BBK82_28405, BBK82_35040, BBK82_46980.

Ketone body biosynthesis, acetyl-CoA => acetoacetate/3-hydroxybutyrate/acetone (module M00088, partly present)
(1) Acetyl-CoA <=> Acetoacetyl-CoA. Reaction R00238 (BBK82_00715, BBK82_10075, BBK82_15230, BBK82_20915, BBK82_23600, BBK82_34145, BBK82_38785, BBK82_38810, BBK82_38855, BBK82_41805, BBK82_01100, BBK82_37410), as in step 28 of module M00087.
(2) Acetoacetyl-CoA + Acetyl-CoA <=> (S)-3-Hydroxy-3-methylglutaryl-CoA. Reaction R01978. No gene is listed for this step.
(3) (S)-3-Hydroxy-3-methylglutaryl-CoA <=> Acetoacetate + Acetyl-CoA. Reaction R01360 (BBK82_18950), as in step 8 of module M00036.
(4) Acetoacetate <=> (R)-3-Hydroxybutanoate. (R)-3-Hydroxybutanoate + NAD+ <=> Acetoacetate + NADH + H+ (R01361, EC 1.1.1.30). Catalysed by 3-hydroxybutyrate dehydrogenase: BBK82_00810.
(5) From the product of step 3: Acetoacetate <=> Acetone. Acetoacetate <=> Acetone + CO2 (R01366, EC 4.1.1.4). Catalysed by acetoacetate decarboxylase: BBK82_28450.

Molybdenum cofactor biosynthesis, GTP => molybdenum cofactor (module M00880, partly present)
(1) GTP <=> (8S)-3',8-Cyclo-7,8-dihydroguanosine 5'-triphosphate. GTP + S-Adenosyl-L-methionine + Reduced acceptor <=> (8S)-3',8-Cyclo-7,8-dihydroguanosine 5'-triphosphate + 5'-Deoxyadenosine + L-Methionine + Acceptor (R09394, EC 4.1.99.22). Catalysed by GTP 3',8-cyclase: BBK82_11590.
(2) (8S)-3',8-Cyclo-7,8-dihydroguanosine 5'-triphosphate <=> Precursor Z. (8S)-3',8-Cyclo-7,8-dihydroguanosine 5'-triphosphate + H2O <=> Precursor Z + Diphosphate (R11372, EC 4.6.1.17). Catalysed by cyclic pyranopterin monophosphate synthase: BBK82_11625.
(3) Precursor Z <=> Molybdopterin. Precursor Z + 2 Thiocarboxy-[sulfur-carrier protein] <=> Molybdopterin + 2 Sulfur-carrier protein (R09395, EC 2.8.1.12). Catalysed by molybdopterin synthase catalytic subunit: BBK82_11615.
(4) Molybdopterin <=> Adenylated molybdopterin. Reaction R09726. No gene is listed for this step.
(5) Adenylated molybdopterin <=> Molybdoenzyme molybdenum cofactor. Adenylated molybdopterin + Molybdate <=> Molybdoenzyme molybdenum cofactor + AMP + H2O (R09735, EC 2.10.1.1). Catalysed by molybdopterin molybdotransferase: BBK82_10835, BBK82_11860, BBK82_43425.

Ergothioneine biosynthesis, bacteria, histidine => ergothioneine (module M01062, partly present)
(1) L-Glutamate + L-Cysteine <=> gamma-L-Glutamyl-L-cysteine. ATP + L-Glutamate + L-Cysteine <=> ADP + Orthophosphate + gamma-L-Glutamyl-L-cysteine (R00894, EC 6.3.2.2). Catalysed by glutamate---cysteine ligase: BBK82_27270; glutamate---cysteine ligase / carboxylate-amine ligase: BBK82_25000, BBK82_27730, BBK82_42200, BBK82_42640, BBK82_46600.
(2) New starting compound: L-Histidine <=> Hercynine. L-Histidine + 3 S-Adenosyl-L-methionine + H+ <=> Hercynine + 3 S-Adenosyl-L-homocysteine (R01169, EC 2.1.1.44). Catalysed by L-histidine Nalpha-methyltransferase: BBK82_27285.
(3) gamma-L-Glutamyl-L-cysteine + Hercynine <=> gamma-L-Glutamyl-S-(hercyn-2-yl)-L-cysteine S-oxide. Hercynine + gamma-L-Glutamyl-L-cysteine + Oxygen <=> gamma-L-Glutamyl-S-(hercyn-2-yl)-L-cysteine S-oxide + H2O (R11013, EC 1.14.99.50). Catalysed by gamma-glutamyl hercynylcysteine S-oxide synthase: BBK82_27275.
(4) gamma-L-Glutamyl-S-(hercyn-2-yl)-L-cysteine S-oxide <=> S-(Hercyn-2-yl)-L-cysteine S-oxide. gamma-L-Glutamyl-S-(hercyn-2-yl)-L-cysteine S-oxide + H2O <=> S-(Hercyn-2-yl)-L-cysteine S-oxide + L-Glutamate (R11021, EC 3.5.1.118). Catalysed by gamma-glutamyl hercynylcysteine S-oxide hydrolase: BBK82_27280.
(5) S-(Hercyn-2-yl)-L-cysteine S-oxide <=> Ergothioneine. Reaction R11023. No gene is listed for this step.

Phenylalanine biosynthesis, chorismate => phenylpyruvate => phenylalanine (module M00024, partly present)
(1) Chorismate <=> Prephenate (R01715, EC 5.4.99.5). Catalysed by chorismate mutase: BBK82_00050, BBK82_18115; chorismate mutase: BBK82_00610.
(2) Prephenate <=> Phenylpyruvate. Prephenate <=> Phenylpyruvate + H2O + CO2 (R01373, EC 4.2.1.51). Catalysed by prephenate dehydratase: BBK82_13885.
(3) Phenylpyruvate <=> L-Phenylalanine. L-Phenylalanine + 2-Oxoglutarate <=> Phenylpyruvate + L-Glutamate (R00694, EC 2.6.1.1, 2.6.1.9). Catalysed by aspartate aminotransferase: BBK82_32770; histidinol-phosphate aminotransferase: BBK82_08880, BBK82_13530, BBK82_23235.

GABA (gamma-Aminobutyrate) shunt (module M00027, partly present)
(1) L-Glutamate <=> 4-Aminobutanoate. Reaction R00261. No gene is listed for this step.
(2) 4-Aminobutanoate <=> Succinate semialdehyde. 4-Aminobutanoate + 2-Oxoglutarate <=> Succinate semialdehyde + L-Glutamate (R01648, EC 2.6.1.19). Catalysed by 4-aminobutyrate aminotransferase: BBK82_27140; 4-aminobutyrate aminotransferase / (S)-3-amino-2-methylpropionate transaminase / 5-aminovalerate transaminase: BBK82_28075.
(3) Succinate semialdehyde <=> Succinate. Succinate semialdehyde + NAD+ + H2O <=> Succinate + NADH + H+ (R00713, EC 1.2.1.16). Catalysed by succinate-semialdehyde dehydrogenase / glutarate-semialdehyde dehydrogenase: BBK82_32480. Alternatively: Succinate semialdehyde + NADP+ + H2O <=> Succinate + NADPH + H+ (R00714, EC 1.2.1.16, 1.2.1.79). Catalysed by succinate-semialdehyde dehydrogenase / glutarate-semialdehyde dehydrogenase: BBK82_32480.

C1-unit interconversion, prokaryotes (module M00140, partly present)
(1) Tetrahydrofolate <=> 5,10-Methylenetetrahydrofolate. Reaction R00945 (glyA, BBK82_23645), as in step 4 of module M00975.
(2) 5,10-Methylenetetrahydrofolate <=> 5,10-Methenyltetrahydrofolate. 5,10-Methylenetetrahydrofolate + NADP+ <=> 5,10-Methenyltetrahydrofolate + NADPH (R01220, EC 1.5.1.5). Catalysed by methylenetetrahydrofolate dehydrogenase (NADP+) / methenyltetrahydrofolate cyclohydrolase: BBK82_01750, BBK82_18265.
(3) 5,10-Methenyltetrahydrofolate <=> 10-Formyltetrahydrofolate. 5,10-Methenyltetrahydrofolate + H2O <=> 10-Formyltetrahydrofolate + H+ (R01655, EC 3.5.4.9). Catalysed by methylenetetrahydrofolate dehydrogenase (NADP+) / methenyltetrahydrofolate cyclohydrolase: BBK82_01750, BBK82_18265.
(4) 10-Formyltetrahydrofolate <=> Tetrahydrofolate. Reaction R00943. No gene is listed for this step.

Histidine degradation, histidine => N-formiminoglutamate => glutamate (module M00045, partly present)
(1) L-Histidine <=> Urocanate. L-Histidine <=> Urocanate + Ammonia (R01168, EC 4.3.1.3). Catalysed by histidine ammonia-lyase: BBK82_05880, BBK82_27950.
(2) Urocanate <=> 4-Imidazolone-5-propanoate. 4-Imidazolone-5-propanoate <=> Urocanate + H2O (R02914, EC 4.2.1.49). Catalysed by urocanate hydratase: BBK82_19625.
(3) 4-Imidazolone-5-propanoate <=> N-Formimino-L-glutamate. 4-Imidazolone-5-propanoate + H2O <=> N-Formimino-L-glutamate (R02288, EC 3.5.2.7). Catalysed by imidazolonepropionase: BBK82_19640.
(4) N-Formimino-L-glutamate <=> N-Formyl-L-glutamate. Reaction R02286. No gene is listed for this step.
(5) N-Formyl-L-glutamate <=> L-Glutamate. Reaction R00525. No gene is listed for this step.

Dihydrokalafungin biosynthesis, octaketide => dihydrokalafungin (module M00779, partly present)
(1) Octaketide bicyclic intermediate <=> (S)-Chiral alcohol. Octaketide bicyclic intermediate + NADPH + H+ <=> (S)-Chiral alcohol + NADP+ (R09306, EC 1.1.1.-). Catalysed by ketoreductase RED1: BBK82_28455.
(2) (S)-Chiral alcohol <=> (S)-Hemiketal (R09307). Catalysed by ketoreductase RED1: BBK82_28455.
(3) (S)-Hemiketal <=> (S)-DNPA. (S)-Hemiketal <=> (S)-DNPA + H2O (R09308, EC 4.2.1.-). Catalysed by ketoreductase RED1: BBK82_28455; dehydratase: BBK82_04110.
(4) (S)-DNPA <=> 6-Deoxydihydrokalafungin. Reaction R06695. No gene is listed for this step.
(5) 6-Deoxydihydrokalafungin => Dihydrokalafungin. Reaction R09314 then R05705 then R06696. No gene is listed for this step.

dTDP-L-Rha biosynthesis, Glc-1P => dTDP-L-Rha (module M00793, partly present)
(1) D-Glucose 1-phosphate <=> dTDP-glucose. dTTP + D-Glucose 1-phosphate <=> Diphosphate + dTDP-glucose (R02328, EC 2.7.7.24). Catalysed by glucose-1-phosphate thymidylyltransferase: BBK82_02755, BBK82_17280.
(2) dTDP-glucose <=> dTDP-4-oxo-6-deoxy-D-glucose. dTDP-glucose <=> dTDP-4-oxo-6-deoxy-D-glucose + H2O (R06513, EC 4.2.1.46). Catalysed by dTDP-glucose 4,6-dehydratase: BBK82_18580, BBK82_19110, BBK82_32835.
(3) dTDP-4-oxo-6-deoxy-D-glucose <=> dTDP-4-dehydro-beta-L-rhamnose. Reaction R06514. No gene is listed for this step.
(4) dTDP-4-dehydro-beta-L-rhamnose <=> dTDP-L-rhamnose. dTDP-L-rhamnose + NADP+ <=> dTDP-4-dehydro-beta-L-rhamnose + NADPH + H+ (R02777, EC 1.1.1.133). Catalysed by dTDP-4-dehydrorhamnose reductase: BBK82_19115.

dTDP-L-megosamine biosynthesis (module M00800, partly present)
(1) dTDP-4-oxo-6-deoxy-D-glucose <=> dTDP-3,4-dioxo-2,6-dideoxy-D-glucose. dTDP-4-oxo-6-deoxy-D-glucose <=> dTDP-3,4-dioxo-2,6-dideoxy-D-glucose + H2O (R05518, EC 4.2.1.159). Catalysed by dTDP-4-dehydro-6-deoxy-alpha-D-glucopyranose 2,3-dehydratase: BBK82_43750.
(2) dTDP-3,4-dioxo-2,6-dideoxy-D-glucose <=> dTDP-3-amino-2,3,6-trideoxy-4-keto-D-glucose. dTDP-3,4-dioxo-2,6-dideoxy-D-glucose + L-Glutamate <=> dTDP-3-amino-2,3,6-trideoxy-4-keto-D-glucose + 2-Oxoglutarate (R06631, EC 2.6.1.-). Catalysed by dTDP-3-amino-2,3,6-trideoxy-4-keto-D-glucose/dTDP-3-amino-3,4,6-trideoxy-alpha-D-glucose/dTDP-2,6-dideoxy-D-kanosamine transaminase: BBK82_43745.
(3) dTDP-3-amino-2,3,6-trideoxy-4-keto-D-glucose <=> dTDP-3-N,N-dimethylamino-2,3,6-trideoxy-4-keto-D-glucose. Reaction R11045. No gene is listed for this step.
(4) dTDP-3-N,N-dimethylamino-2,3,6-trideoxy-4-keto-D-glucose <=> dTDP-3-N,N-dimethylamino-4-oxo-2,3,6-trideoxy-L-allose (R11046, EC 5.1.3.-). Catalysed by 5-epimerase: BBK82_19555, BBK82_43755.
(5) dTDP-3-N,N-dimethylamino-4-oxo-2,3,6-trideoxy-L-allose <=> dTDP-L-megosamine. Reaction R11047. No gene is listed for this step.

Hydroxyproline degradation, trans-4-hydroxy-L-proline => 2-oxoglutarate (module M00948, partly present)
(1) Hydroxyproline <=> cis-4-Hydroxy-D-proline. Reaction R03296. No gene is listed for this step.
(2) cis-4-Hydroxy-D-proline <=> 1-Pyrroline-4-hydroxy-2-carboxylate. cis-4-Hydroxy-D-proline + Acceptor <=> 1-Pyrroline-4-hydroxy-2-carboxylate + Reduced acceptor (R11428, EC 1.5.99.-). Catalysed by D-hydroxyproline dehydrogenase subunit beta: BBK82_29165; D-hydroxyproline dehydrogenase subunit alpha: BBK82_29155; D-hydroxyproline dehydrogenase subunit gamma: BBK82_29160.
(3) 1-Pyrroline-4-hydroxy-2-carboxylate <=> 2,5-Dioxopentanoate. 1-Pyrroline-4-hydroxy-2-carboxylate + H2O <=> 2,5-Dioxopentanoate + Ammonia (R02280, EC 3.5.4.22). Catalysed by 1-pyrroline-4-hydroxy-2-carboxylate deaminase: BBK82_29150.
(4) 2,5-Dioxopentanoate <=> 2-Oxoglutarate. 2,5-Dioxopentanoate + NADP+ + H2O <=> 2-Oxoglutarate + NADPH + H+ (R00264, EC 1.2.1.3). Catalysed by aldehyde dehydrogenase (NAD+): BBK82_04785, BBK82_18670, BBK82_38140, BBK82_38705.

Thiamine salvage pathway, HMP/HET => TMP (module M00899, partly present)
(1) 5-(2-Hydroxyethyl)-4-methylthiazole <=> 4-Methyl-5-(2-phosphooxyethyl)thiazole. Reaction R04448. No gene is listed for this step.
(2) New starting compound: 4-Amino-5-hydroxymethyl-2-methylpyrimidine <=> 4-Amino-2-methyl-5-(phosphooxymethyl)pyrimidine. ATP + 4-Amino-5-hydroxymethyl-2-methylpyrimidine <=> ADP + 4-Amino-2-methyl-5-(phosphooxymethyl)pyrimidine (R03471, EC 2.7.1.49). Catalysed by hydroxymethylpyrimidine/phosphomethylpyrimidine kinase: BBK82_11945.
(3) 4-Amino-2-methyl-5-(phosphooxymethyl)pyrimidine <=> 4-Amino-5-hydroxymethyl-2-methylpyrimidine diphosphate. Reaction R04509 (BBK82_11945), as in step 7 of module M00895.
(4) 4-Amino-5-hydroxymethyl-2-methylpyrimidine diphosphate + 4-Methyl-5-(2-phosphooxyethyl)thiazole <=> Thiamin monophosphate. 4-Amino-5-hydroxymethyl-2-methylpyrimidine diphosphate + 4-Methyl-5-(2-phosphooxyethyl)thiazole <=> Diphosphate + Thiamin monophosphate (R03223, EC 2.5.1.3). Catalysed by thiamine-phosphate pyrophosphorylase: BBK82_11985.

Acylglycerol degradation (module M00098, partly present)
(1) Triacylglycerol <=> 1,2-Diacyl-sn-glycerol. Triacylglycerol + H2O <=> 1,2-Diacyl-sn-glycerol + Fatty acid (R02250, EC 3.1.1.3). Catalysed by triacylglycerol lipase: BBK82_18140.
(2) 1,2-Diacyl-sn-glycerol <=> 1-Acylglycerol. 1,2-Diacyl-sn-glycerol + H2O <=> 1-Acylglycerol + Fatty acid (R02687, EC 3.1.1.3). Catalysed by triacylglycerol lipase: BBK82_18140.
(3) 1-Acylglycerol <=> Glycerol. Reaction R01351. No gene is listed for this step.

Assimilatory nitrate reduction, nitrate => ammonia (module M00531, partly present)
(1) Nitrate <=> Nitrite. Nitrite + Acceptor + H2O <=> Nitrate + Reduced acceptor (R00798, EC 1.7.99.-). Catalysed by assimilatory nitrate reductase electron transfer subunit: BBK82_09120; assimilatory nitrate reductase catalytic subunit: BBK82_09125.
(2) Nitrite <=> Ammonia. Ammonia + 3 NAD+ + 2 H2O <=> Nitrite + 3 NADH + 3 H+ (R00787, EC 1.7.1.15). Catalysed by nitrite reductase (NADH) large subunit: BBK82_09110; nitrite reductase (NADH) small subunit: BBK82_09105.

GDP-DDmanHep biosynthesis, sedoheptulose-7P => GDP-DDmanHep (module M01028, partly present)
(1) Sedoheptulose 7-phosphate <=> D-glycero-alpha-D-manno-Heptose 7-phosphate (R09769, EC 5.3.1.28). Catalysed by D-sedoheptulose 7-phosphate isomerase: BBK82_32895.
(2) D-glycero-alpha-D-manno-Heptose 7-phosphate <=> D-glycero-alpha-D-manno-Heptose 1,7-bisphosphate. Reaction R09770. No gene is listed for this step.
(3) D-glycero-alpha-D-manno-Heptose 1,7-bisphosphate <=> D-glycero-alpha-D-manno-Heptose 1-phosphate. D-glycero-alpha-D-manno-Heptose 1,7-bisphosphate + H2O <=> D-glycero-alpha-D-manno-Heptose 1-phosphate + Orthophosphate (R09771, EC 3.1.3.83). Catalysed by D-glycero-D-manno-heptose 1,7-bisphosphate phosphatase: BBK82_32875.
(4) D-glycero-alpha-D-manno-Heptose 1-phosphate <=> GDP-D-glycero-alpha-D-manno-heptose. Reaction R09772. No gene is listed for this step.

UDP-MurNAc biosynthesis, anhMurNAc => UDP-MurNAc (module M00996, partly present)
(1) 1,6-Anhydro-N-acetyl-beta-muramate <=> N-Acetylmuramic acid 6-phosphate. ATP + 1,6-Anhydro-N-acetyl-beta-muramate + H2O <=> ADP + N-Acetylmuramic acid 6-phosphate (R12755, EC 2.7.1.170). Catalysed by anhydro-N-acetylmuramic acid kinase: BBK82_21860.
(2) N-Acetylmuramic acid 6-phosphate <=> N-Acetylmuramate. N-Acetylmuramic acid 6-phosphate + H2O <=> N-Acetylmuramate + Orthophosphate (R11785, EC 3.1.3.105). Catalysed by N-acetyl-D-muramate 6-phosphate phosphatase: BBK82_07990.
(3) N-Acetylmuramate <=> N-Acetylmuramic acid alpha-1-phosphate. Reaction R11024. No gene is listed for this step.
(4) N-Acetylmuramic acid alpha-1-phosphate <=> UDP-N-acetylmuramate. Reaction R11025. No gene is listed for this step.

Zeaxanthin biosynthesis, lycopene => beta-carotene => zeaxanthin (module M01045, partly present)
(1) Lycopene <=> gamma-Carotene (R05341, EC 5.5.1.19). Catalysed by lycopene beta-cyclase: BBK82_27740.
(2) gamma-Carotene <=> beta-Carotene (R03824, EC 5.5.1.19). Catalysed by lycopene beta-cyclase: BBK82_27740.
(3) beta-Carotene => beta-Cryptoxanthin. Reaction R07558. No gene is listed for this step.
(4) beta-Cryptoxanthin => Zeaxanthin. Reaction R07559. No gene is listed for this step.

Further reactions
- Acetoacetyl-[acp] <=> (3R)-3-Hydroxybutanoyl-[acyl-carrier protein]. (3R)-3-Hydroxybutanoyl-[acyl-carrier protein] + NADP+ <=> Acetoacetyl-[acp] + NADPH + H+ (R04533, EC 1.1.1.100). Catalysed by 3-oxoacyl-[acyl-carrier protein] reductase: BBK82_00670, BBK82_02655, BBK82_05665, BBK82_06915, BBK82_09760, BBK82_15225, BBK82_30630, BBK82_31135, BBK82_34035, BBK82_36520, BBK82_37170, BBK82_38865, BBK82_40490, BBK82_40955, BBK82_43725.
- (3R)-3-Hydroxybutanoyl-[acyl-carrier protein] <=> But-2-enoyl-[acyl-carrier protein]. (3R)-3-Hydroxybutanoyl-[acyl-carrier protein] <=> But-2-enoyl-[acyl-carrier protein] + H2O (R04428, EC 4.2.1.59). Catalysed by 3-hydroxyacyl-[acyl-carrier-protein] dehydratase: BBK82_30620, BBK82_30625, BBK82_43715.
- Butyryl-[acp] + Malonyl-[acyl-carrier protein] <=> 3-Oxohexanoyl-[acp]. Butyryl-[acp] + Malonyl-[acyl-carrier protein] <=> 3-Oxohexanoyl-[acp] + CO2 + Acyl-carrier protein (R04952, EC 2.3.1.179). Catalysed by 3-oxoacyl-[acyl-carrier-protein] synthase II: BBK82_02790, BBK82_30560, BBK82_30575, BBK82_34225, BBK82_34520, BBK82_34525.
- 3-Oxohexanoyl-[acp] <=> (3R)-3-Hydroxyhexanoyl-[acyl-carrier protein]. (3R)-3-Hydroxyhexanoyl-[acyl-carrier protein] + NADP+ <=> 3-Oxohexanoyl-[acp] + NADPH + H+ (R04953, EC 1.1.1.100). Catalysed by 3-oxoacyl-[acyl-carrier protein] reductase: BBK82_00670, BBK82_02655, BBK82_05665, BBK82_06915, BBK82_09760, BBK82_15225, BBK82_30630, BBK82_31135, BBK82_34035, BBK82_36520, BBK82_37170, BBK82_38865, BBK82_40490, BBK82_40955, BBK82_43725.
- (3R)-3-Hydroxyhexanoyl-[acyl-carrier protein] <=> trans-Hex-2-enoyl-[acp]. (3R)-3-Hydroxyhexanoyl-[acyl-carrier protein] <=> trans-Hex-2-enoyl-[acp] + H2O (R04954, EC 4.2.1.59). Catalysed by 3-hydroxyacyl-[acyl-carrier-protein] dehydratase: BBK82_30620, BBK82_30625, BBK82_43715.
- Hexanoyl-[acp] + Malonyl-[acyl-carrier protein] <=> 3-Oxooctanoyl-[acp]. Hexanoyl-[acp] + Malonyl-[acyl-carrier protein] <=> 3-Oxooctanoyl-[acp] + CO2 + Acyl-carrier protein (R04957, EC 2.3.1.179). Catalysed by 3-oxoacyl-[acyl-carrier-protein] synthase II: BBK82_02790, BBK82_30560, BBK82_30575, BBK82_34225, BBK82_34520, BBK82_34525.
- 3-Oxooctanoyl-[acp] <=> (3R)-3-Hydroxyoctanoyl-[acyl-carrier protein]. (3R)-3-Hydroxyoctanoyl-[acyl-carrier protein] + NADP+ <=> 3-Oxooctanoyl-[acp] + NADPH + H+ (R04536, EC 1.1.1.100). Catalysed by 3-oxoacyl-[acyl-carrier protein] reductase: BBK82_00670, BBK82_02655, BBK82_05665, BBK82_06915, BBK82_09760, BBK82_15225, BBK82_30630, BBK82_31135, BBK82_34035, BBK82_36520, BBK82_37170, BBK82_38865, BBK82_40490, BBK82_40955, BBK82_43725.
- (3R)-3-Hydroxyoctanoyl-[acyl-carrier protein] <=> trans-Oct-2-enoyl-[acp]. (3R)-3-Hydroxyoctanoyl-[acyl-carrier protein] <=> trans-Oct-2-enoyl-[acp] + H2O (R04537, EC 4.2.1.59). Catalysed by 3-hydroxyacyl-[acyl-carrier-protein] dehydratase: BBK82_30620, BBK82_30625, BBK82_43715.
- Octanoyl-[acp] + Malonyl-[acyl-carrier protein] <=> 3-Oxodecanoyl-[acp]. Octanoyl-[acp] + Malonyl-[acyl-carrier protein] <=> 3-Oxodecanoyl-[acp] + CO2 + Acyl-carrier protein (R04960, EC 2.3.1.179). Catalysed by 3-oxoacyl-[acyl-carrier-protein] synthase II: BBK82_02790, BBK82_30560, BBK82_30575, BBK82_34225, BBK82_34520, BBK82_34525.
- 3-Oxodecanoyl-[acp] <=> (3R)-3-Hydroxydecanoyl-[acyl-carrier protein]. (3R)-3-Hydroxydecanoyl-[acyl-carrier protein] + NADP+ <=> 3-Oxodecanoyl-[acp] + NADPH (R04534, EC 1.1.1.100). Catalysed by 3-oxoacyl-[acyl-carrier protein] reductase: BBK82_00670, BBK82_02655, BBK82_05665, BBK82_06915, BBK82_09760, BBK82_15225, BBK82_30630, BBK82_31135, BBK82_34035, BBK82_36520, BBK82_37170, BBK82_38865, BBK82_40490, BBK82_40955, BBK82_43725.
- (3R)-3-Hydroxydecanoyl-[acyl-carrier protein] <=> trans-Dec-2-enoyl-[acp]. (3R)-3-Hydroxydecanoyl-[acyl-carrier protein] <=> trans-Dec-2-enoyl-[acp] + H2O (R04535, EC 4.2.1.59). Catalysed by 3-hydroxyacyl-[acyl-carrier-protein] dehydratase: BBK82_30620, BBK82_30625, BBK82_43715.
- Decanoyl-[acp] + Malonyl-[acyl-carrier protein] <=> 3-Oxododecanoyl-[acp]. Decanoyl-[acp] + Malonyl-[acyl-carrier protein] <=> 3-Oxododecanoyl-[acp] + CO2 + Acyl-carrier protein (R04963, EC 2.3.1.179). Catalysed by 3-oxoacyl-[acyl-carrier-protein] synthase II: BBK82_02790, BBK82_30560, BBK82_30575, BBK82_34225, BBK82_34520, BBK82_34525.
- 3-Oxododecanoyl-[acp] <=> (3R)-3-Hydroxydodecanoyl-[acyl-carrier protein]. (3R)-3-Hydroxydodecanoyl-[acyl-carrier protein] + NADP+ <=> 3-Oxododecanoyl-[acp] + NADPH + H+ (R04964, EC 1.1.1.100). Catalysed by 3-oxoacyl-[acyl-carrier protein] reductase: BBK82_00670, BBK82_02655, BBK82_05665, BBK82_06915, BBK82_09760, BBK82_15225, BBK82_30630, BBK82_31135, BBK82_34035, BBK82_36520, BBK82_37170, BBK82_38865, BBK82_40490, BBK82_40955, BBK82_43725.
- (3R)-3-Hydroxydodecanoyl-[acyl-carrier protein] <=> trans-Dodec-2-enoyl-[acp]. (3R)-3-Hydroxydodecanoyl-[acyl-carrier protein] <=> trans-Dodec-2-enoyl-[acp] + H2O (R04965, EC 4.2.1.59). Catalysed by 3-hydroxyacyl-[acyl-carrier-protein] dehydratase: BBK82_30620, BBK82_30625, BBK82_43715.
- Dodecanoyl-[acyl-carrier protein] + Malonyl-[acyl-carrier protein] <=> 3-Oxotetradecanoyl-[acp]. Dodecanoyl-[acyl-carrier protein] + Malonyl-[acyl-carrier protein] <=> 3-Oxotetradecanoyl-[acp] + CO2 + Acyl-carrier protein (R04726, EC 2.3.1.179). Catalysed by 3-oxoacyl-[acyl-carrier-protein] synthase II: BBK82_02790, BBK82_30560, BBK82_30575, BBK82_34225, BBK82_34520, BBK82_34525.
- 3-Oxotetradecanoyl-[acp] <=> (3R)-3-Hydroxytetradecanoyl-[acyl-carrier protein]. (3R)-3-Hydroxytetradecanoyl-[acyl-carrier protein] + NADP+ <=> 3-Oxotetradecanoyl-[acp] + NADPH + H+ (R04566, EC 1.1.1.100). Catalysed by 3-oxoacyl-[acyl-carrier protein] reductase: BBK82_00670, BBK82_02655, BBK82_05665, BBK82_06915, BBK82_09760, BBK82_15225, BBK82_30630, BBK82_31135, BBK82_34035, BBK82_36520, BBK82_37170, BBK82_38865, BBK82_40490, BBK82_40955, BBK82_43725.
- (3R)-3-Hydroxytetradecanoyl-[acyl-carrier protein] <=> trans-Tetradec-2-enoyl-[acp]. (3R)-3-Hydroxytetradecanoyl-[acyl-carrier protein] <=> trans-Tetradec-2-enoyl-[acp] + H2O (R04568, EC 4.2.1.59). Catalysed by 3-hydroxyacyl-[acyl-carrier-protein] dehydratase: BBK82_30620, BBK82_30625, BBK82_43715.
- Tetradecanoyl-[acp] + Malonyl-[acyl-carrier protein] <=> 3-Oxohexadecanoyl-[acp]. Tetradecanoyl-[acp] + Malonyl-[acyl-carrier protein] <=> 3-Oxohexadecanoyl-[acp] + CO2 + Acyl-carrier protein (R04968, EC 2.3.1.179). Catalysed by 3-oxoacyl-[acyl-carrier-protein] synthase II: BBK82_02790, BBK82_30560, BBK82_30575, BBK82_34225, BBK82_34520, BBK82_34525.
- 3-Oxohexadecanoyl-[acp] <=> (3R)-3-Hydroxypalmitoyl-[acyl-carrier protein]. (3R)-3-Hydroxypalmitoyl-[acyl-carrier protein] + NADP+ <=> 3-Oxohexadecanoyl-[acp] + NADPH + H+ (R04543, EC 1.1.1.100). Catalysed by 3-oxoacyl-[acyl-carrier protein] reductase: BBK82_00670, BBK82_02655, BBK82_05665, BBK82_06915, BBK82_09760, BBK82_15225, BBK82_30630, BBK82_31135, BBK82_34035, BBK82_36520, BBK82_37170, BBK82_38865, BBK82_40490, BBK82_40955, BBK82_43725.
- (3R)-3-Hydroxypalmitoyl-[acyl-carrier protein] <=> trans-Hexadec-2-enoyl-[acp]. (3R)-3-Hydroxypalmitoyl-[acyl-carrier protein] <=> trans-Hexadec-2-enoyl-[acp] + H2O (R04544, EC 4.2.1.59). Catalysed by 3-hydroxyacyl-[acyl-carrier-protein] dehydratase: BBK82_30620, BBK82_30625, BBK82_43715.
- 3-Hydroxypropionyl-CoA <=> Propenoyl-CoA. 3-Hydroxypropionyl-CoA <=> Propenoyl-CoA + H2O (R03045, EC 4.2.1.17). Catalysed by enoyl-CoA hydratase: BBK82_17220, BBK82_21130; 3-hydroxyacyl-CoA dehydrogenase / enoyl-CoA hydratase / 3-hydroxybutyryl-CoA epimerase: BBK82_23595.
- 3-Methylfumaryl-CoA <=> (3S)-Citramalyl-CoA. 3-Methylfumaryl-CoA + H2O <=> (3S)-Citramalyl-CoA (R09282, EC 4.2.1.153). Catalysed by 3-methylfumaryl-CoA hydratase: BBK82_38645.
- Long-chain trans-2-enoyl-[acyl-carrier protein] => Long-chain acyl-[acyl-carrier protein]. Long-chain acyl-[acyl-carrier protein] + NAD+ <=> Long-chain trans-2-enoyl-[acyl-carrier protein] + NADH + H+ (R13261, EC 1.3.1.118). Catalysed by meromycolic acid enoyl-[acyl-carrier protein] reductase: BBK82_45535.
- Very-long-chain trans-2-enoyl-[acyl-carrier protein] => Very-long-chain acyl-[acyl-carrier protein]. Very-long-chain acyl-[acyl-carrier protein] + NAD+ <=> Very-long-chain trans-2-enoyl-[acyl-carrier protein] + NADH + H+ (R13265, EC 1.3.1.118). Catalysed by meromycolic acid enoyl-[acyl-carrier protein] reductase: BBK82_45535.
- Ultra-long-chain mono-unsaturated trans-2-enoyl-[acyl-carrier protein] <=> Ultra-long-chain mono-unsaturated acyl-[acyl-carrier protein]. Ultra-long-chain mono-unsaturated acyl-[acyl-carrier protein] + NAD+ <=> Ultra-long-chain mono-unsaturated trans-2-enoyl-[acyl-carrier protein] + NADH + H+ (R13269, EC 1.3.1.118). Catalysed by meromycolic acid enoyl-[acyl-carrier protein] reductase: BBK82_45535.
- Ultra-long-chain di-unsaturated trans-2-enoyl-[acyl-carrier protein] <=> Ultra-long-chain di-unsaturated acyl-[acyl-carrier protein]. Ultra-long-chain di-unsaturated acyl-[acyl-carrier protein] + NAD+ <=> Ultra-long-chain di-unsaturated trans-2-enoyl-[acyl-carrier protein] + NADH + H+ (R13273, EC 1.3.1.118). Catalysed by meromycolic acid enoyl-[acyl-carrier protein] reductase: BBK82_45535.
- 2-Hydroxymuconate <=> gamma-Oxalocrotonate (R03966, EC 5.3.2.6). Catalysed by 4-oxalocrotonate tautomerase: BBK82_42055.
- 2-Hydroxy-5-methyl-cis,cis-muconate <=> 2-Oxo-5-methyl-cis-muconate (R05389, EC 5.3.2.6). Catalysed by 4-oxalocrotonate tautomerase: BBK82_42055.
